GCF_964245125.1 (pascalaldo/bigg_models_data): Inorganic Ion Transport and Metabolism
Organism: an organism or community that the file does not name
31 reactions and 21 genes.
The model file names no subsystems; reactions are grouped by the subsystem or pathway that their identifiers have in BiGG, VMH, KEGG or MetaCyc, so a group may be only a fragment of its pathway.

1. Calcium / sodium antiporter (1:1) (CAt6pp)
   Calcium [cytosol] + Sodium [periplasm] ⇌ Calcium [periplasm] + Sodium [cytosol]
   Genes: CLOINNGCF_964245125_19420
   Rhea 29255, 29256; MetaNetX MNXR96460

2. Cadmium (+2) transport in via permease (no H+) (CD2tpp)
   Cadmium [periplasm] → Cadmium [cytosol]
   Genes: CLOINNGCF_964245125_00560
   Rhea 28707, 28708; MetaNetX MNXR96499

3. Coprogen Fe-loading reaction (spontaneaous) (CPGNexs)
   Coprogen unloaded (no Fe(III)) + Iron (Fe3+) → Coprogen  (extracellular space)
   Genes: none (spontaneous)
   MetaNetX MNXR96874

4. Iron (II) transport via ABC system (periplasm) (FE2abcpp)
   ATP [cytosol] + Fe2+ [periplasm] + H2O [cytosol] → ADP [cytosol] + Fe2+ [cytosol] + H+ [cytosol] + Phosphate [cytosol]
   Genes: CLOINNGCF_964245125_04070 or CLOINNGCF_964245125_04880
   MetaNetX MNXR99504

5. Iron (+2) transport in via permease (no H+) (FE2tpp)
   Fe2+ [periplasm] → Fe2+ [cytosol]
   Genes: CLOINNGCF_964245125_00560
   Rhea 28486, 28487; MetaNetX MNXR99505

6. Enterochelin transport (secretion periplasm) (FEENTERtex)
   Enterochelin [periplasm] + H+ [periplasm] → Enterochelin [extracellular space] + H+ [cytosol]
   MetaNetX MNXR99548

7. Ferroxidase (FEROpp), EC 1.16.3.1
   4 Fe2+ + 4 H+ + O2 → 4 Iron (Fe3+) + 2 H2O  (periplasm)
   Rhea 11148, 11149; KEGG R00078; MetaNetX MNXR99561

8. Iron (III) transport via ABC system (periplasm to cytoplasm) (FE3abcpp), EC 3.6.3.30
   ATP [cytosol] + Iron (Fe3+) [periplasm] + H2O [cytosol] → ADP [cytosol] + Iron (Fe3+) [cytosol] + H+ [cytosol] + Phosphate [cytosol]
   Genes: CLOINNGCF_964245125_00330
   Rhea 12332, 12333; MetaNetX MNXR99525

9. Hydrogen sulfide oxidation (H2SO)
   Hydrogen sulfide + 2 O2 → 2 H+ + Sulfate  (cytosol)
   Genes: none (spontaneous)
   MetaNetX MNXR100493

10. Magnesium (Mg+2) ABC transporter (ubtake, periplasm) (MG2uabcpp), EC 3.6.3.2
   ATP [cytosol] + H2O [cytosol] + Magnesium [periplasm] → ADP [cytosol] + H+ [cytosol] + Magnesium [cytosol] + Phosphate [cytosol]
   Genes: CLOINNGCF_964245125_16280
   Rhea 10260, 10261; MetaNetX MNXR101505

11. Manganese transport in via permease (no H+) (MN2tpp)
   Manganese [periplasm] → Manganese [cytosol]
   Genes: CLOINNGCF_964245125_00560
   Rhea 28699, 28700; MetaNetX MNXR101670

12. Manganese Mn2 transport via ABC system periplasm (MNabc_1), EC 3.6.3.35
   ATP [cytosol] + H2O [cytosol] + Manganese [periplasm] → ADP [cytosol] + H+ [cytosol] + Manganese [cytosol] + Phosphate [cytosol]
   Genes: CLOINNGCF_964245125_18210
   Rhea 17365, 17366; MetaNetX MNXR101680

13. Ammonia reversible transport (periplasm) (NH4tpp)
   Ammonium [periplasm] ⇌ Ammonium [cytosol]
   Genes: none (spontaneous)
   Rhea 28747, 28748; MetaNetX MNXR101950

14. O2 transport via diffusion (periplasm) (O2tpp)
   O2 [periplasm] ⇌ O2 [cytosol]
   Genes: none (spontaneous)
   MetaNetX MNXR102090

15. Phosphate transport via ABC system (uptake, periplasm) (PIuabcpp), EC 3.6.3.27
   ATP [cytosol] + H2O [cytosol] + Phosphate [periplasm] → ADP [cytosol] + H+ [cytosol] + 2 Phosphate [cytosol]
   Genes: CLOINNGCF_964245125_01960
   Rhea 24440, 24441; MetaNetX MNXR102870

16. Selenatenate transport via ABC system (periplasm) (SELabcpp)
   ATP [cytosol] + H2O [cytosol] + Selenate [periplasm] → ADP [cytosol] + H+ [cytosol] + Phosphate [cytosol] + Selenate [cytosol]
   Genes: CLOINNGCF_964245125_11675 or CLOINNGCF_964245125_16685 or CLOINNGCF_964245125_17425

17. Selenate reductase (SELR)
   Menaquinol 8 + Selenate → H2O + Menaquinone 8 + Selenite  (cytosol)
   Genes: CLOINNGCF_964245125_05730
   Rhea 34939, 34940; MetaNetX MNXR104323

18. Selenate transport via proton symport (periplasm) (SELtpp)
   2 H+ [periplasm] + Selenate [periplasm] → 2 H+ [cytosol] + Selenate [cytosol]
   Genes: CLOINNGCF_964245125_16685
   MetaNetX MNXR104328

19. Chloride transport out via proton antiport (2:1) (periplasm) (CLt3_2pp)
   2 Chloride [cytosol] + H+ [periplasm] → 2 Chloride [periplasm] + H+ [cytosol]
   Genes: CLOINNGCF_964245125_19455
   Rhea 29567, 29568; MetaNetX MNXR96796

20. Chloride ion transport in via diffusion (periplasm) (CLtipp)
   Chloride [periplasm] → Chloride [cytosol]

21. Cobalt (Co+2) ABC transporter (periplasm) (COBALT2abcpp)
   ATP [cytosol] + Co2+ [cytosol] + H2O [cytosol] → ADP [cytosol] + Co2+ [periplasm] + H+ [cytosol] + Phosphate [cytosol]
   Genes: CLOINNGCF_964245125_09710
   Rhea 32779, 32780; MetaNetX MNXR96819

22. Cobalt transport in via permease (no H+) (COBALT2tpp)
   Co2+ [periplasm] → Co2+ [cytosol]
   Genes: CLOINNGCF_964245125_00560
   Rhea 28578, 28579; MetaNetX MNXR96821

23. Cobalt II transport via ABC system periplasm I (Cobalt2abcppI)
   ATP [cytosol] + Co2+ [periplasm] + H2O [cytosol] → ADP [cytosol] + Co2+ [cytosol] + H+ [cytosol] + Phosphate [cytosol]
   Genes: CLOINNGCF_964245125_09710
   Rhea 32779, 32780; MetaNetX MNXR96862

24. Copper (Cu+2) ABC transporter (periplasm) (CU2abcpp), EC 3.6.3.4
   ATP [cytosol] + Copper [cytosol] + H2O [cytosol] → ADP [cytosol] + Copper [periplasm] + H+ [cytosol] + Phosphate [cytosol]
   Genes: CLOINNGCF_964245125_15220
   Rhea 10376, 10377; MetaNetX MNXR96950

25. Copper transport in via permease (no H+) (CU2tpp)
   Copper [periplasm] → Copper [cytosol]
   Genes: CLOINNGCF_964245125_00560
   Rhea 28703, 28704; MetaNetX MNXR96951

26. Potassium ABC transporter (periplasm) (Kabcpp), EC 3.6.3.10, 3.6.3.12
   ATP [cytosol] + H2O [cytosol] + Potassium [periplasm] → ADP [cytosol] + H+ [cytosol] + Potassium [cytosol] + Phosphate [cytosol]
   Genes: CLOINNGCF_964245125_15900 or CLOINNGCF_964245125_15945 or (CLOINNGCF_964245125_15895 and CLOINNGCF_964245125_15900)
   Rhea 16777, 16778; MetaNetX MNXR100657

27. Potassium transport out via proton antiport (periplasm) (Kt3pp)
   H+ [periplasm] + Potassium [cytosol] → H+ [cytosol] + Potassium [periplasm]
   Genes: CLOINNGCF_964245125_04675
   Rhea 29467, 29468; MetaNetX MNXR100939

28. Zinc (Zn+2) ABC transporter, efflux (periplasm) (ZN2abcpp), EC 3.6.3.5
   ATP [cytosol] + H2O [cytosol] + Zinc [cytosol] → ADP [cytosol] + H+ [cytosol] + Phosphate [cytosol] + Zinc [periplasm]
   Genes: CLOINNGCF_964245125_01370
   Rhea 20621, 20622; MetaNetX MNXR105277

29. Zinc transport in via permease (no H+) (ZN2tpp)
   Zinc [periplasm] → Zinc [cytosol]
   Genes: CLOINNGCF_964245125_00560
   Rhea 29351, 29352; MetaNetX MNXR105280

30. Zinc (Zn+2) transport via ABC system (periplasm) (ZNabcpp), EC 3.6.3.5
   ATP [cytosol] + H2O [cytosol] + Zinc [periplasm] → ADP [cytosol] + H+ [cytosol] + Phosphate [cytosol] + Zinc [cytosol]
   Genes: CLOINNGCF_964245125_00710 or CLOINNGCF_964245125_18210
   Rhea 29795, 29796; MetaNetX MNXR105281

Boundary reactions, extracellular space, both ways: Selenite.